One subsystem of Model Exported from COBRA Toolbox (Omid-SH/QFCA_metabolic-network), a genome-scale metabolic model of an organism or community that the file does not name: 39 reactions.
The model file names no subsystems; reactions are grouped by the subsystem or pathway that their identifiers have in BiGG, VMH, KEGG or MetaCyc, so a group may be only a fragment of its pathway.

1. D-alanine-D-alanine dipeptidase, EC 3.4.13.22
   H2O + D-Alanyl-D-alanine → 2 ala-D  (cytosol)

2. Murein D,D-endopeptidase (murein3px4p) (periplasm)
   H2O + Two disacharide linked murein units, tripeptide crosslinked tetrapeptide (A2pm->D-ala) (middle of chain) → Two linked disacharide tetrapeptide and tripeptide murein units (uncrosslinked, middle of chain)  (periplasm)

3. Murein lytic transglycosylase (murein4p3p) (periplasm)
   Two linked disacharide tetrapeptide and tripeptide murein units (uncrosslinked, middle of chain) → N-Acetyl-D-glucosamine(anhydrous)N-Acetylmuramyl-tripeptide + N-Acetyl-D-glucosamine(anhydrous)N-Acetylmuramyl-tetrapeptide  (periplasm)

4. N-Acetyl-D-glucosamine(anhydrous)N-Acetylmuramyl-tripeptide amidase (periplasm)
   H2O + N-Acetyl-D-glucosamine(anhydrous)N-Acetylmuramyl-tripeptide → L-alanine-D-glutamate-meso-2,6-diaminoheptanedioate + N-Acetyl-D-glucosamine(anhydrous)N-Acetylmuramic acid  (periplasm)

5. Tripeptide (LalaDgluMdap) transport via ABC system (periplasm)
   ATP C10H12N5O13P3 [cytosol] + H2O [cytosol] + L-alanine-D-glutamate-meso-2,6-diaminoheptanedioate [periplasm] → ADP C10H12N5O10P2 [cytosol] + H+ [cytosol] + Phosphate [cytosol] + L-alanine-D-glutamate-meso-2,6-diaminoheptanedioate [cytosol]

6. L-alanyl-gamma-D-glutamyl-meso-diaminopimelate hydrolase
   H2O + L-alanine-D-glutamate-meso-2,6-diaminoheptanedioate → L-alanine-D-glutamate + Meso-2,6-Diaminoheptanedioate  (cytosol)

7. ALAGLUE_f, EC 5.1.1.20
   L-alanine-D-glutamate → L-alanine-L-glutamate  (cytosol)

8. L-alanyl-gamma-L-glutamate peptidase, EC 3.4.13.18
   H2O + L-alanine-L-glutamate → glu-L + ala-L  (cytosol)

9. ALAGLUE_f, EC 5.1.1.20
   L-alanine-L-glutamate → L-alanine-D-glutamate  (cytosol)

10. UDP-N-acetylmuramate:L-alanyl-gamma-D-glutamyl-meso-diaminopimelate ligase
   ATP C10H12N5O13P3 + L-alanine-D-glutamate-meso-2,6-diaminoheptanedioate + UDP-N-acetylmuramate → ADP C10H12N5O10P2 + H+ + Phosphate + UDP-N-acetylmuramoyl-L-alanyl-D-gamma-glutamyl-meso-2,6-diaminopimelate  (cytosol)

11. GlcNAc-anhMurNAc transport in via proton symport (periplasm)
   H+ [periplasm] + N-Acetyl-D-glucosamine(anhydrous)N-Acetylmuramic acid [periplasm] → H+ [cytosol] + N-Acetyl-D-glucosamine(anhydrous)N-Acetylmuramic acid [cytosol]

12. N-Acetyl-D-glucosamine(anhydrous)N-Acetylmuramyl beta -1,4-N-acetylglucosaminidase
   H2O + N-Acetyl-D-glucosamine(anhydrous)N-Acetylmuramic acid → N-Acetyl-D-glucosamine + 1,6-anhydrous-N-Acetylmuramate  (cytosol)

13. N-acetylglucosamine kinase, EC 2.7.1.59
   ATP C10H12N5O13P3 + N-Acetyl-D-glucosamine → ADP C10H12N5O10P2 + H+ + N-Acetyl-D-glucosamine 6-phosphate  (cytosol)

14. 1,6-anhydrous-N-Acetylmuramate kinase
   ATP C10H12N5O13P3 + H2O + 1,6-anhydrous-N-Acetylmuramate → ADP C10H12N5O10P2 + H+ + N-acetylmuramate 6-phosphate  (cytosol)

15. GlcNAc-anhMurNAc tripeptide transport in via proton symport (periplasm)
   H+ [periplasm] + N-Acetyl-D-glucosamine(anhydrous)N-Acetylmuramyl-tripeptide [periplasm] → H+ [cytosol] + N-Acetyl-D-glucosamine(anhydrous)N-Acetylmuramyl-tripeptide [cytosol]

16. N-Acetyl-D-glucosamine(anhydrous)N-Acetylmuramyl-tripeptide amidase
   H2O + N-Acetyl-D-glucosamine(anhydrous)N-Acetylmuramyl-tripeptide → L-alanine-D-glutamate-meso-2,6-diaminoheptanedioate + N-Acetyl-D-glucosamine(anhydrous)N-Acetylmuramic acid  (cytosol)

17. N-Acetyl-D-glucosamine(anhydrous)N-Acetylmuramyl-tripeptide beta -1,4-N-acetylglucosaminidase
   H2O + N-Acetyl-D-glucosamine(anhydrous)N-Acetylmuramyl-tripeptide → N-Acetyl-D-glucosamine + 1,6-anhydrous-N-Acetylmuramyl-tripeptide  (cytosol)

18. Anhydrous-N-Acetylmuramyl-tripeptide amidase
   H2O + 1,6-anhydrous-N-Acetylmuramyl-tripeptide → L-alanine-D-glutamate-meso-2,6-diaminoheptanedioate + 1,6-anhydrous-N-Acetylmuramate  (cytosol)

19. N-Acetyl-D-glucosamine(anhydrous)N-Acetylmuramyl-tetrapeptide amidase (periplasm)
   H2O + N-Acetyl-D-glucosamine(anhydrous)N-Acetylmuramyl-tetrapeptide → L-alanine-D-glutamate-meso-2,6-diaminoheptanedioate-D-alanine + N-Acetyl-D-glucosamine(anhydrous)N-Acetylmuramic acid  (periplasm)

20. Tetrapeptide L,D-carboxypeptidase (periplasm)
   H2O + L-alanine-D-glutamate-meso-2,6-diaminoheptanedioate-D-alanine → L-alanine-D-glutamate-meso-2,6-diaminoheptanedioate + ala-D  (periplasm)

21. Tetrapeptide (LalaDgluMdapDala) transport via ABC system (periplasm)
   ATP C10H12N5O13P3 [cytosol] + H2O [cytosol] + L-alanine-D-glutamate-meso-2,6-diaminoheptanedioate-D-alanine [periplasm] → ADP C10H12N5O10P2 [cytosol] + H+ [cytosol] + Phosphate [cytosol] + L-alanine-D-glutamate-meso-2,6-diaminoheptanedioate-D-alanine [cytosol]

22. Tetrapeptide L,D-carboxypeptidase
   H2O + L-alanine-D-glutamate-meso-2,6-diaminoheptanedioate-D-alanine → L-alanine-D-glutamate-meso-2,6-diaminoheptanedioate + ala-D  (cytosol)

23. UDP-N-acetylmuramate:L-alanyl-gamma-D-glutamyl-meso-diaminopimelate-D-alanine ligase
   ATP C10H12N5O13P3 + L-alanine-D-glutamate-meso-2,6-diaminoheptanedioate-D-alanine + UDP-N-acetylmuramate → ADP C10H12N5O10P2 + H+ + Phosphate + UDP-N-acetylmuramoyl-L-alanyl-D-gamma-glutamyl-meso-2,6-diaminopimelate-D-alanine  (cytosol)

24. UDP-N-acetylmuramoyl-L-alanyl-D-gamma-glutamyl-meso-2,6-diaminopimelate-D-alanine L,D-carboxypeptidase
   H2O + UDP-N-acetylmuramoyl-L-alanyl-D-gamma-glutamyl-meso-2,6-diaminopimelate-D-alanine → ala-D + UDP-N-acetylmuramoyl-L-alanyl-D-gamma-glutamyl-meso-2,6-diaminopimelate  (cytosol)

25. N-Acetyl-D-glucosamine(anhydrous)N-Acetylmuramyl-tetrapeptide L,D-carboxypeptidase (periplasmic)
   H2O + N-Acetyl-D-glucosamine(anhydrous)N-Acetylmuramyl-tetrapeptide → ala-D + N-Acetyl-D-glucosamine(anhydrous)N-Acetylmuramyl-tripeptide  (periplasm)

26. GlcNAc-anhMurNAc tetrapeptide transport in via proton symport (periplasm)
   H+ [periplasm] + N-Acetyl-D-glucosamine(anhydrous)N-Acetylmuramyl-tetrapeptide [periplasm] → H+ [cytosol] + N-Acetyl-D-glucosamine(anhydrous)N-Acetylmuramyl-tetrapeptide [cytosol]

27. N-Acetyl-D-glucosamine(anhydrous)N-Acetylmuramyl-tetrapeptide amidase
   H2O + N-Acetyl-D-glucosamine(anhydrous)N-Acetylmuramyl-tetrapeptide → L-alanine-D-glutamate-meso-2,6-diaminoheptanedioate-D-alanine + N-Acetyl-D-glucosamine(anhydrous)N-Acetylmuramic acid  (cytosol)

28. N-Acetyl-D-glucosamine(anhydrous)N-Acetylmuramyl-tetrapeptide L,D-carboxypeptidase
   H2O + N-Acetyl-D-glucosamine(anhydrous)N-Acetylmuramyl-tetrapeptide → ala-D + N-Acetyl-D-glucosamine(anhydrous)N-Acetylmuramyl-tripeptide  (cytosol)

29. N-Acetyl-D-glucosamine(anhydrous)N-Acetylmuramyl-tetrapeptide beta -1,4-N-acetylglucosaminidase
   H2O + N-Acetyl-D-glucosamine(anhydrous)N-Acetylmuramyl-tetrapeptide → N-Acetyl-D-glucosamine + 1,6-anhydrous-N-Acetylmuramyl-tetrapeptide  (cytosol)

30. Anhydrous-N-Acetylmuramyl-tetrapeptide amidase
   H2O + 1,6-anhydrous-N-Acetylmuramyl-tetrapeptide → L-alanine-D-glutamate-meso-2,6-diaminoheptanedioate-D-alanine + 1,6-anhydrous-N-Acetylmuramate  (cytosol)

31. Anhydrous-N-Acetylmuramyl-tetrapeptide L,D-carboxypeptidase
   H2O + 1,6-anhydrous-N-Acetylmuramyl-tetrapeptide → ala-D + 1,6-anhydrous-N-Acetylmuramyl-tripeptide  (cytosol)

32. Murein D,D-endopeptidase (murein5px4p) (periplasm)
   H2O + Two disacharide linked murein units, pentapeptide crosslinked tetrapeptide (A2pm->D-ala) (middle of chain) → Two linked disacharide pentapeptide and tetrapeptide murein units (uncrosslinked, middle of chain)  (periplasm)

33. Murein D,D-endopeptidase (murein4px4px4p) (periplasm)
   H2O + Three disacharide linked murein units (tetrapeptide crosslinked tetrapeptide (A2pm->D-ala) & tetrapeptide corsslinked tetrapeptide (A2pm->D-ala)) (middle of chain) → Three disacharide linked murein units (tetrapeptide crosslinked tetrapeptide (A2pm->D-ala), one uncrosslinked tetrapaptide) (middle of chain)  (periplasm)

34. Murein lytic transglycosylase (murein4px4p4p) (periplasm)
   Three disacharide linked murein units (tetrapeptide crosslinked tetrapeptide (A2pm->D-ala), one uncrosslinked tetrapaptide) (middle of chain) → N-Acetyl-D-glucosamine(anhydrous)N-Acetylmuramyl-tetrapeptide + Two disacharide linked murein units, tetrapeptide corsslinked tetrapeptide (A2pm->D-ala) (middle of chain)  (periplasm)

35. Murein D,D-endopeptidase (murein4px4p) (periplasm)
   H2O + Two disacharide linked murein units, tetrapeptide corsslinked tetrapeptide (A2pm->D-ala) (middle of chain) → Two linked disacharide tetrapeptide murein units (uncrosslinked, middle of chain)  (periplasm)

36. Murein lytic transglycosylase (murein4p4p) (periplasm)
   Two linked disacharide tetrapeptide murein units (uncrosslinked, middle of chain) → 2 N-Acetyl-D-glucosamine(anhydrous)N-Acetylmuramyl-tetrapeptide  (periplasm)

37. Murein L,D-endopeptidase (murein3px3p) (periplasm)
   H2O + Two disacharide linked murein units, tripeptide crosslinked tripeptide (A2pm->A2pm) (middle of chain) → Two linked disacharide tripeptide murein units (uncrosslinked, middle of chain)  (periplasm)

38. Murein lytic transglycosylase (murein3p3p) (periplasm)
   Two linked disacharide tripeptide murein units (uncrosslinked, middle of chain) → 2 N-Acetyl-D-glucosamine(anhydrous)N-Acetylmuramyl-tripeptide  (periplasm)

39. Murein L,D-endopeptidase (murein5px3p) (periplasm)
   H2O + Two disacharide linked murein units, pentapeptide corsslinked tripeptide (A2pm->A2pm) (middle of chain) → Two linked disacharide pentapeptide and tripeptide murein units (uncrosslinked, middle of chain)  (periplasm)

Subsystem: Murein Recycling